Cell wall biosynthesis in Bacteroides fragilis NCTC 9343
Subsystem of AGORA 1.03 Bacteroides fragilis NCTC 9343, a genome-scale metabolic model of Bacteroides fragilis NCTC 9343. It holds 39 reactions and 26 genes.

1. D-alanine-polyphosphoribitol ligase (ALAPGPL)
   45 D-alanine + 45 ATP + Prenol-45n teichoic acid -> 45 AMP + 45 H2O + 45 Diphosphate + Prenol-45n teichoic acid-alanine substituted  (cytosol)
   Genes: 6666666.58860.peg.3236

2. glucosamine-1-phosphate N-acetyltransferase (G1PACT), EC 2.3.1.157, 2.3.1.4
   Acetyl-CoA + D-Glucosamine 1-phosphate -> N-Acetyl-D-glucosamine 1-phosphate + CoA + H+  (cytosol)
   Genes: 6666666.58860.peg.2769

3. glutamine synthetase (uaaAgld) (GLNSP1), EC 6.3.1.2
   ATP + Ammonium + Undecaprenyl-diphospho-N-acetylmuramoyl-(N-acetylglucosamine)-L-alanyl-D-glutamyl-L-lysyl-D-alanyl-D-alanine -> ADP + H+ + phosphate + Undecaprenyl-diphospho-N-acetylmuramoyl-(N-acetylglucosamine)-L-alanyl-D-glutaminyl-L-lysyl-D-alanyl-D-alanine  (cytosol)
   Genes: 6666666.58860.peg.2400

4. phosphoglucosamine mutase (PGAMT), EC 5.4.2.10
   D-Glucosamine 1-phosphate <-> D-Glucosamine 6-phosphate  (cytosol)
   Genes: 6666666.58860.peg.3849

5. Polyglycerol-phosphate alpha-glucosyltransferase (PGPGT)
   Prenol-45n teichoic acid + 45 UDPglucose <-> 45 H+ + Prenol-45n teichoic acid-glucose substituted + 45 UDP  (cytosol)
   Genes: 6666666.58860.peg.3621

6. Stearoyl-glycerol-3-phosphate O-acyltransferase (SGAT)
   Glycerol 3-phosphate + Stearoyl-CoA (n-C18:0CoA) -> 1-octadecanoyl-sn-glycerol 3-phosphate + CoA  (cytosol)

7. DTDP-4-Dehydrorhamnose 3, 5-Epimerase (TDPDRE), EC 5.1.3.13
   dTDP-4-dehydro-6-deoxy-alpha-D-glucose(2-) -> dTDP-4-dehydro-6-deoxy-L-mannose(2-)  (cytosol)
   Genes: 6666666.58860.peg.3618 or 6666666.58860.peg.2445 or 6666666.58860.peg.1022 or 6666666.58860.peg.1546

8. Myristoyl-lipoteichoic acid synthesis n=24 linked glucose substituted (TECA2S140)
   Myristoyllipoteichoic acid (n=24), linked, unsubstituted + 24 UDPglucose <-> 24 H+ + Myristoyllipoteichoic acid (n=24), linked, glucose substituted + 24 UDP  (cytosol)
   Genes: 6666666.58860.peg.3621

9. Palmitoyl-lipoteichoic acid synthesis n=24 linked glucose substituted (TECA2S160)
   Palmitoyllipoteichoic acid (n=24), linked, unsubstituted + 24 UDPglucose <-> 24 H+ + Palmitoyllipoteichoic acid (n=24), linked, glucose substituted + 24 UDP  (cytosol)
   Genes: 6666666.58860.peg.3621

10. Stearoyl-lipoteichoic acsd synthesis n=24 linked glucose substituted (TECA2S180)
   Stearoyllipoteichoic acid (n=24), linked, unsubstituted + 24 UDPglucose <-> 24 H+ + Stearoyllipoteichoic acid (n=24), linked, glucose substituted + 24 UDP  (cytosol)
   Genes: 6666666.58860.peg.3621

11. Anteisopentadecanoyl-lipoteichoic acid synthesis n=24 linked glucose substituted (TECA2SAI15)
   Anteisopentadecanoyllipoteichoic acid (n=24), linked, unsubstituted + 24 UDPglucose <-> Anteisopentadecanoyllipoteichoic acid (n=24), linked, glucose substituted + 24 H+ + 24 UDP  (cytosol)
   Genes: 6666666.58860.peg.3621

12. Anteisoheptadecanoyl-lipoteichoic acid synthesis n=24 linked glucose substituted (TECA2SAI17)
   Anteisoheptadecanoyllipoteichoic acid (n=24), linked, unsubstituted + 24 UDPglucose <-> Anteisoheptadecanoyllipoteichoic acid (n=24), linked, glucose substituted + 24 H+ + 24 UDP  (cytosol)
   Genes: 6666666.58860.peg.3621

13. Isotetradecanoyl-lipoteichoic acid synthesis n=24 linked glucose substituted (TECA2SI14)
   Isotetradecanoyllipoteichoic acid (n=24), linked, unsubstituted + 24 UDPglucose <-> 24 H+ + Isotetradecanoyllipoteichoic acid (n=24), linked, glucose substituted + 24 UDP  (cytosol)
   Genes: 6666666.58860.peg.3621

14. Isopentadecanoyl-lipoteichoic acid synthesis n=24 linked glucose substituted (TECA2SI15)
   Isopentadecanoyllipoteichoic acid (n=24), linked, unsubstituted + 24 UDPglucose <-> 24 H+ + Isopentadecanoyllipoteichoic acid (n=24), linked, glucose substituted + 24 UDP  (cytosol)
   Genes: 6666666.58860.peg.3621

15. Isohexadecanoyl-lipoteichoic acid synthesis n=24 linked glucose substituted (TECA2SI16)
   Isohexadecanoyllipoteichoic acid (n=24), linked, unsubstituted + 24 UDPglucose <-> 24 H+ + Isohexadecanoyllipoteichoic acid (n=24), linked, glucose substituted + 24 UDP  (cytosol)
   Genes: 6666666.58860.peg.3621

16. Isoheptadecanoyl-lipoteichoic acid synthesis n=24 linked glucose substituted (TECA2SI17)
   Isoheptadecanoyllipoteichoic acid (n=24), linked, unsubstituted + 24 UDPglucose <-> 24 H+ + Isoheptadecanoyllipoteichoic acid (n=24), linked, glucose substituted + 24 UDP  (cytosol)
   Genes: 6666666.58860.peg.3621

17. myristoyl-lipoteichoic acid synthesis (n=24), linked, N-acetylglucosamine substituted (TECA5S140)
   Myristoyllipoteichoic acid (n=24), linked, unsubstituted + 24 UDP-N-acetyl-alpha-D-glucosamine(2-) <-> 24 H+ + Myristoyllipoteichoic acid (n=24), linked, N-acetyl-D-glucosamine + 24 UDP  (cytosol)
   Genes: 6666666.58860.peg.1035 or 6666666.58860.peg.1559 or 6666666.58860.peg.1934 or 6666666.58860.peg.3863 or 6666666.58860.peg.3826 or 6666666.58860.peg.3630 or 6666666.58860.peg.2671

18. palmitoyl-lipoteichoic acid synthesis (n=24), linked, N-acetylglucosamine substituted (TECA5S160)
   Palmitoyllipoteichoic acid (n=24), linked, unsubstituted + 24 UDP-N-acetyl-alpha-D-glucosamine(2-) <-> 24 H+ + Palmitoyllipoteichoic acid (n=24), linked, N-acetyl-D-glucosamine + 24 UDP  (cytosol)
   Genes: 6666666.58860.peg.1035 or 6666666.58860.peg.1559 or 6666666.58860.peg.1934 or 6666666.58860.peg.3863 or 6666666.58860.peg.3826 or 6666666.58860.peg.3630 or 6666666.58860.peg.2671

19. stearoyl-lipoteichoic acid synthesis (n=24), linked, N-acetylglucosamine substituted (TECA5S180)
   Stearoyllipoteichoic acid (n=24), linked, unsubstituted + 24 UDP-N-acetyl-alpha-D-glucosamine(2-) <-> 24 H+ + Stearoyllipoteichoic acid (n=24), linked, N-acetyl-D-glucosamine + 24 UDP  (cytosol)
   Genes: 6666666.58860.peg.1035 or 6666666.58860.peg.1559 or 6666666.58860.peg.1934 or 6666666.58860.peg.3863 or 6666666.58860.peg.3826 or 6666666.58860.peg.3630 or 6666666.58860.peg.2671

20. anteisopentadecanoyl-lipoteichoic acid synthesis (n=24), linked, N-acetylglucosamine substituted (TECA5SAI15)
   Anteisopentadecanoyllipoteichoic acid (n=24), linked, unsubstituted + 24 UDP-N-acetyl-alpha-D-glucosamine(2-) <-> Anteisopentadecanoyllipoteichoic acid (n=24), linked, N-acetyl-D-glucosamine + 24 H+ + 24 UDP  (cytosol)
   Genes: 6666666.58860.peg.1035 or 6666666.58860.peg.1559 or 6666666.58860.peg.1934 or 6666666.58860.peg.3863 or 6666666.58860.peg.3826 or 6666666.58860.peg.3630 or 6666666.58860.peg.2671

21. anteisoheptadecanoyl-lipoteichoic acid synthesis (n=24), linked, N-acetylglucosamine substituted (TECA5SAI17)
   Anteisoheptadecanoyllipoteichoic acid (n=24), linked, unsubstituted + 24 UDP-N-acetyl-alpha-D-glucosamine(2-) <-> Anteisoheptadecanoyllipoteichoic acid (n=24), linked, N-acetyl-D-glucosamine + 24 H+ + 24 UDP  (cytosol)
   Genes: 6666666.58860.peg.1035 or 6666666.58860.peg.1559 or 6666666.58860.peg.1934 or 6666666.58860.peg.3863 or 6666666.58860.peg.3826 or 6666666.58860.peg.3630 or 6666666.58860.peg.2671

22. isotetradecanoyl-lipoteichoic acid synthesis (n=24), linked, N-acetylglucosamine substituted (TECA5SI14)
   Isotetradecanoyllipoteichoic acid (n=24), linked, unsubstituted + 24 UDP-N-acetyl-alpha-D-glucosamine(2-) <-> 24 H+ + Isotetradecanoyllipoteichoic acid (n=24), linked, N-acetyl-D-glucosamine + 24 UDP  (cytosol)
   Genes: 6666666.58860.peg.1035 or 6666666.58860.peg.1559 or 6666666.58860.peg.1934 or 6666666.58860.peg.3863 or 6666666.58860.peg.3826 or 6666666.58860.peg.3630 or 6666666.58860.peg.2671

23. isopentadecanoyl-lipoteichoic acid synthesis (n=24), linked, N-acetylglucosamine substituted (TECA5SI15)
   Isopentadecanoyllipoteichoic acid (n=24), linked, unsubstituted + 24 UDP-N-acetyl-alpha-D-glucosamine(2-) <-> 24 H+ + Isopentadecanoyllipoteichoic acid (n=24), linked, N-acetyl-D-glucosamine + 24 UDP  (cytosol)
   Genes: 6666666.58860.peg.1035 or 6666666.58860.peg.1559 or 6666666.58860.peg.1934 or 6666666.58860.peg.3863 or 6666666.58860.peg.3826 or 6666666.58860.peg.3630 or 6666666.58860.peg.2671

24. isohexadecanoyl-lipoteichoic acid synthesis (n=24), linked, N-acetylglucosamine substituted (TECA5SI16)
   Isohexadecanoyllipoteichoic acid (n=24), linked, unsubstituted + 24 UDP-N-acetyl-alpha-D-glucosamine(2-) <-> 24 H+ + Isohexadecanoyllipoteichoic acid (n=24), linked, N-acetyl-D-glucosamine + 24 UDP  (cytosol)
   Genes: 6666666.58860.peg.1035 or 6666666.58860.peg.1559 or 6666666.58860.peg.1934 or 6666666.58860.peg.3863 or 6666666.58860.peg.3826 or 6666666.58860.peg.3630 or 6666666.58860.peg.2671

25. isoheptadecanoyl-lipoteichoic acid synthesis (n=24), linked, N-acetylglucosamine substituted (TECA5SI17)
   Isoheptadecanoyllipoteichoic acid (n=24), linked, unsubstituted + 24 UDP-N-acetyl-alpha-D-glucosamine(2-) <-> 24 H+ + Isoheptadecanoyllipoteichoic acid (n=24), linked, N-acetyl-D-glucosamine + 24 UDP  (cytosol)
   Genes: 6666666.58860.peg.1035 or 6666666.58860.peg.1559 or 6666666.58860.peg.1934 or 6666666.58860.peg.3863 or 6666666.58860.peg.3826 or 6666666.58860.peg.3630 or 6666666.58860.peg.2671

26. UDP-N-acetylenolpyruvoylglucosamine reductase (UAPGR), EC 1.3.1.98
   H+ + NADPH + UDP-N-acetyl-3-O-(1-carboxyvinyl)-D-glucosamine -> NADP+ + UDP-N-acetylmuramate  (cytosol)
   Genes: 6666666.58860.peg.2961

27. UDP-N-acetylmuramoyl-L-alanine synthetase (UAMAS), EC 6.3.2.8
   L-alanine + ATP + UDP-N-acetylmuramate -> ADP + H+ + phosphate + UDP-N-acetylmuramoyl-L-alanine  (cytosol)
   Genes: 6666666.58860.peg.250

28. UDP-N-acetylmuramoyl-L-alanyl-D-glutamate synthetase (UAMAGS), EC 6.3.2.9
   ATP + D-Glutamate + UDP-N-acetylmuramoyl-L-alanine -> ADP + H+ + phosphate + UDP-N-acetylmuramoyl-L-alanyl-D-glutamate  (cytosol)
   Genes: 6666666.58860.peg.253

29. UDP-N-acetylmuramoyl-L-alanyl-D-glutamyl-meso-2,6-diaminopimelate synthetase (UAAGDS), EC 6.3.2.13
   meso-2,6-Diaminoheptanedioate + ATP + UDP-N-acetylmuramoyl-L-alanyl-D-glutamate -> ADP + H+ + phosphate + UDP-N-acetylmuramoyl-L-alanyl-D-gamma-glutamyl-meso-2,6-diaminopimelate  (cytosol)
   Genes: 6666666.58860.peg.255

30. UDP-N-acetylmuramoyl-L-alanyl-D-glutamyl-meso-2,6-diaminopimeloyl-D-alanyl-D-alanine synthetase (UGMDDS), EC 6.3.2.10
   D-Alanyl-D-alanine + ATP + UDP-N-acetylmuramoyl-L-alanyl-D-gamma-glutamyl-meso-2,6-diaminopimelate -> ADP + H+ + phosphate + UDP-N-acetylmuramoyl-L-alanyl-D-glutamyl-meso-2,6-diaminopimeloyl-D-alanyl-D-alanine  (cytosol)
   Genes: 6666666.58860.peg.393 or 6666666.58860.peg.824

31. phospho-N-acetylmuramoyl-pentapeptide-transferase (meso-2,6-diaminopimelate) (PAPPT3), EC 2.7.8.13
   Undecaprenyl phosphate + UDP-N-acetylmuramoyl-L-alanyl-D-glutamyl-meso-2,6-diaminopimeloyl-D-alanyl-D-alanine -> Undecaprenyl-diphospho-N-acetylmuramoyl-L-alanyl-D-glutamyl-meso-2,6-diaminopimeloyl-D-alanyl-D-alanine + UMP  (cytosol)
   Genes: 6666666.58860.peg.254

32. UDP-N-acetylglucosamine-N-acetylmuramyl-(pentapeptide)pyrophosphoryl-undecaprenol N-acetylglucosamine transferase (UAGPT3), EC 2.4.1.227
   UDP-N-acetyl-alpha-D-glucosamine(2-) + Undecaprenyl-diphospho-N-acetylmuramoyl-L-alanyl-D-glutamyl-meso-2,6-diaminopimeloyl-D-alanyl-D-alanine -> H+ + Undecaprenyl-diphospho-N-acetylmuramoyl-(N-acetylglucosamine)-L-ala-D-glu-meso-2,6-diaminopimeloyl-D-ala-D-ala + UDP  (cytosol)
   Genes: 6666666.58860.peg.251

33. glutamine synthetase (uaagmda) (GLNSP3), EC 6.3.1.2
   ATP + Ammonium + Undecaprenyl-diphospho-N-acetylmuramoyl-(N-acetylglucosamine)-L-ala-D-glu-meso-2,6-diaminopimeloyl-D-ala-D-ala -> ADP + H+ + phosphate + Undecaprenyl-diphospho-N-acetylmuramoyl-(N-acetylglucosamine)-L-alanyl-D-glutaminyl-meso-2,6-diaminopimeloyl-D-alanyl-D-alanine  (cytosol)
   Genes: 6666666.58860.peg.2400

34. Peptidoglycan subunit synthesis (PEPGLY)
   Peptidoglycan polymer (n-1 subunits) + H+ + Undecaprenyl-diphospho-N-acetylmuramoyl-(N-acetylglucosamine)-L-ala-D-glu-meso-2,6-diaminopimeloyl-D-ala-D-ala -> Peptidoglycan polymer (n subunits) + CO2 + Undecaprenyl diphosphate  (cytosol)
   Genes: 6666666.58860.peg.1345

35. undecaprenyl-diphosphatase (UDCPDP)
   H2O + Undecaprenyl diphosphate -> H+ + phosphate + Undecaprenyl phosphate  (cytosol)
   Genes: 6666666.58860.peg.67

36. UDP-N-acetylglucosamine:undecaprenylphosphate N-acetylglucosamine -1-phosphate transferase (ACGAMT)
   UDP-N-acetyl-alpha-D-glucosamine(2-) + Undecaprenyl phosphate -> UMP + Undecaprenyl diphospho N-acetyl-glucosamine  (cytosol)
   Genes: 6666666.58860.peg.1035 or 6666666.58860.peg.1559 or 6666666.58860.peg.1934 or 6666666.58860.peg.3863 or 6666666.58860.peg.3826 or 6666666.58860.peg.3630 or 6666666.58860.peg.2671

37. phospho-N-acetylmuramoyl-pentapeptide-transferase (gamma-glutamate) (PAPPT2), EC 2.7.8.13
   UDP-N-acetylmuramoyl-L-alanyl-gamma-D-glutamyl-L-lysyl-D-alanyl-D-alanine + Undecaprenyl phosphate -> Undecaprenyl-diphospho-N-acetylmuramoyl-L-alanyl-gamma-D-glutamyl-L-lysyl-D-alanyl-D-alanine + UMP  (cytosol)
   Genes: 6666666.58860.peg.254

38. UDP-N-acetylglucosamine-N-acetylmuramyl-(pentapeptide)pyrophosphoryl-undecaprenol N-acetylglucosamine transferase (UAGPT2), EC 2.4.1.227
   Undecaprenyl-diphospho-N-acetylmuramoyl-L-alanyl-gamma-D-glutamyl-L-lysyl-D-alanyl-D-alanine + UDP-N-acetyl-alpha-D-glucosamine(2-) -> H+ + Undecaprenyl-diphospho-N-acetylmuramoyl-(N-acetylglucosamine)-L-alanyl-gamma-D-glutamyl-L-lysyl-D-alanyl-D-alanine + UDP  (cytosol)
   Genes: 6666666.58860.peg.251

39. glutamine synthetase (uaaGgla) (GLNSP2), EC 6.3.1.2, 6.3.5.-
   ATP + Ammonium + Undecaprenyl-diphospho-N-acetylmuramoyl-(N-acetylglucosamine)-L-alanyl-gamma-D-glutamyl-L-lysyl-D-alanyl-D-alanine -> ADP + H+ + phosphate + Undecaprenyl-diphospho-N-acetylmuramoyl-(N-acetylglucosamine)-L-alanyl-D-isoglutaminyl-L-lysyl-D-alanyl-D-alanine  (cytosol)
   Genes: 6666666.58860.peg.2400